# Arginine biosynthesis - Rhodococcus pyridinivorans TG9
KEGG pathway rby00220
Organism: Rhodococcus pyridinivorans TG9 (Prokaryotes > Bacteria > Actinomycetota > Rhodococcus)
Derived from the reference map by orthology, which does not show that the pathway is active here.
Class: Metabolism > Amino acid metabolism

[Ornithine biosynthesis, glutamate => ornithine (module M00028, complete in this genome)]
Step 1: L-Glutamate => N-Acetyl-L-glutamate. Acetyl-CoA + L-Glutamate <=> CoA + N-Acetyl-L-glutamate (R00259, EC 2.3.1.1). Catalysed by amino-acid N-acetyltransferase: CEJ39_12215; glutamate N-acetyltransferase / amino-acid N-acetyltransferase: CEJ39_15530; N-acetylglutamate synthase: CEJ39_20960.
Step 2: N-Acetyl-L-glutamate => N-Acetyl-L-glutamate 5-phosphate. ATP + N-Acetyl-L-glutamate <=> ADP + N-Acetyl-L-glutamate 5-phosphate (R02649, EC 2.7.2.8). Catalysed by acetylglutamate kinase: argB (CEJ39_15525).
Step 3: N-Acetyl-L-glutamate 5-phosphate => N-Acetyl-L-glutamate 5-semialdehyde. N-Acetyl-L-glutamate 5-semialdehyde + Orthophosphate + NADP+ <=> N-Acetyl-L-glutamate 5-phosphate + NADPH + H+ (R03443, EC 1.2.1.38). Catalysed by N-acetyl-gamma-glutamyl-phosphate reductase: argC (CEJ39_11640), CEJ39_15535.
Step 4: N-Acetyl-L-glutamate 5-semialdehyde => N-Acetylornithine. N-Acetylornithine + 2-Oxoglutarate <=> N-Acetyl-L-glutamate 5-semialdehyde + L-Glutamate (R02283, EC 2.6.1.11). Catalysed by acetylornithine/N-succinyldiaminopimelate aminotransferase: CEJ39_15520.
Step 5: N-Acetylornithine <=> L-Ornithine. N-Acetylornithine + L-Glutamate <=> L-Ornithine + N-Acetyl-L-glutamate (R02282, EC 2.3.1.35). Catalysed by glutamate N-acetyltransferase / amino-acid N-acetyltransferase: CEJ39_15530.

[Arginine biosynthesis, ornithine => arginine (module M00844, complete in this genome)]
Step 1: Carbamoyl phosphate + L-Ornithine => L-Citrulline. Carbamoyl phosphate + L-Ornithine <=> Orthophosphate + L-Citrulline (R01398, EC 2.1.3.3). Catalysed by ornithine carbamoyltransferase: argF (CEJ39_15515).
Step 2: L-Citrulline + L-Aspartate => N-(L-Arginino)succinate. ATP + L-Citrulline + L-Aspartate <=> AMP + Diphosphate + N-(L-Arginino)succinate (R01954, EC 6.3.4.5). Catalysed by argininosuccinate synthase: CEJ39_15505.
Step 3: N-(L-Arginino)succinate => L-Arginine + Fumarate. N-(L-Arginino)succinate <=> Fumarate + L-Arginine (R01086, EC 4.3.2.1). Catalysed by argininosuccinate lyase: argH (CEJ39_15500).

[Ornithine-ammonia cycle (module M00978, partly present)]
Step 1: Ammonia => L-Glutamine. ATP + L-Glutamate + Ammonia <=> ADP + Orthophosphate + L-Glutamine (R00253, EC 6.3.1.2). Catalysed by glutamine synthetase: glnT (CEJ39_11290), glnA (CEJ39_16715), glnA (CEJ39_16740).
Step 2: L-Glutamine => Carbamoyl phosphate. 2 ATP + L-Glutamine + HCO3- + H2O <=> 2 ADP + Orthophosphate + L-Glutamate + Carbamoyl phosphate (R00575, EC 6.3.5.5). Catalysed by carbamoyl-phosphate synthase large subunit: carB (CEJ39_13080); carbamoyl-phosphate synthase small subunit: CEJ39_13075.
Step 3: Carbamoyl phosphate => L-Citrulline. Reaction R01398 (argF), as in step 1 of module M00844.
Step 4: L-Citrulline => N-(L-Arginino)succinate. Reaction R01954 (CEJ39_15505), as in step 2 of module M00844.
Step 5: N-(L-Arginino)succinate => L-Arginine. Reaction R01086 (argH), as in step 3 of module M00844.
Step 6: L-Arginine => CO2 + Ammonia. Reaction R13308. No gene is listed for this step.

[Further reactions]
L-Glutamate <=> Ammonia. L-Glutamate + NAD+ + H2O <=> 2-Oxoglutarate + Ammonia + NADH + H+ (R00243, EC 1.4.1.2, 1.4.1.3). Catalysed by glutamate dehydrogenase (NAD(P)+): CEJ39_09760; glutamate dehydrogenase: CEJ39_11070.
L-Glutamate <=> Ammonia. L-Glutamate + NADP+ + H2O <=> 2-Oxoglutarate + Ammonia + NADPH + H+ (R00248, EC 1.4.1.3, 1.4.1.4). Catalysed by glutamate dehydrogenase (NAD(P)+): CEJ39_09760; glutamate dehydrogenase (NADP+): CEJ39_11000.
L-Arginine <=> L-Citrulline. L-Arginine + H2O <=> L-Citrulline + Ammonia (R00552, EC 3.5.3.6). Catalysed by arginine deiminase: arcA (CEJ39_07870).
L-Glutamine => Ammonia. L-Glutamine + H2O <=> L-Glutamate + Ammonia (R00256, EC 3.5.1.2, 6.3.5.5). Catalysed by glutaminase: CEJ39_02315; carbamoyl-phosphate synthase large subunit: carB; carbamoyl-phosphate synthase small subunit: CEJ39_13075; phosphoribosylformylglycinamidine synthase subunit PurQ / glutaminase: CEJ39_06285.
Urea <=> Urea-1-carboxylate. ATP + Urea + HCO3- <=> ADP + Orthophosphate + Urea-1-carboxylate (R00774, EC 6.3.4.6). Catalysed by urea/guanidine carboxylase: CEJ39_09635.
Urea-1-carboxylate => CO2. Urea-1-carboxylate + H2O <=> 2 CO2 + 2 Ammonia (R00005, EC 3.5.1.54). Catalysed by allophanate hydrolase: atzF (CEJ39_20695).
Urea => Ammonia + HCO3-. Urea + 2 H2O <=> HCO3- + 2 Ammonia (R13420, EC 3.5.1.5). Catalysed by urease subunit alpha: CEJ39_14060; urease subunit beta: ureB (CEJ39_14065); urease subunit gamma: CEJ39_14070.
2-Oxoglutarate => L-Glutamate. L-Alanine + 2-Oxoglutarate <=> Pyruvate + L-Glutamate (R00258, EC 2.6.1.2). Catalysed by alanine-synthesizing transaminase: CEJ39_21670.

[Modules complete in this genome]
Ornithine biosynthesis, glutamate => ornithine (M00028)
Arginine biosynthesis, ornithine => arginine (M00844)
